# Metabolic pathways - Megamonas funiformis (part 3 of 5)
KEGG pathway mfun01100
Organism: Megamonas funiformis (Prokaryotes > Bacteria > other Bacillota > Megamonas)
Projected from a reference pathway through KEGG orthologs, so not all of it need apply to this organism.

KDO2-lipid A biosynthesis, Raetz pathway, LpxL-LpxM type (module M00060, partly present)
3. UDP-3-O-(3-hydroxytetradecanoyl)-D-glucosamine <=> UDP-2,3-bis(3-hydroxytetradecanoyl)glucosamine. UDP-3-O-(3-hydroxytetradecanoyl)-D-glucosamine + (3R)-3-Hydroxytetradecanoyl-[acyl-carrier protein] <=> UDP-2,3-bis(3-hydroxytetradecanoyl)glucosamine + Acyl-carrier protein (R04550, EC 2.3.1.191). Catalysed by UDP-3-O-[3-hydroxymyristoyl] glucosamine N-acyltransferase: lpxD (GXM21_10565).
4. UDP-2,3-bis(3-hydroxytetradecanoyl)glucosamine <=> Lipid X. UDP-2,3-bis(3-hydroxytetradecanoyl)glucosamine + H2O <=> UMP + Lipid X (R04549, EC 3.6.1.54). Catalysed by UDP-2,3-diacylglucosamine hydrolase: GXM21_10540.
5. UDP-2,3-bis(3-hydroxytetradecanoyl)glucosamine + Lipid X <=> Lipid A disaccharide. UDP-2,3-bis(3-hydroxytetradecanoyl)glucosamine + Lipid X <=> UDP + Lipid A disaccharide (R04606, EC 2.4.1.182). Catalysed by lipid-A-disaccharide synthase: lpxB (GXM21_10535).
6. Lipid A disaccharide <=> 2,3,2'3'-Tetrakis(3-hydroxytetradecanoyl)-D-glucosaminyl-1,6-beta-D-glucosamine 1,4'-bisphosphate. Reaction R04657. No gene is listed for this step.
7. 2,3,2'3'-Tetrakis(3-hydroxytetradecanoyl)-D-glucosaminyl-1,6-beta-D-glucosamine 1,4'-bisphosphate <=> 3-Deoxy-D-manno-octulosonyl-lipid IV(A). 2,3,2'3'-Tetrakis(3-hydroxytetradecanoyl)-D-glucosaminyl-1,6-beta-D-glucosamine 1,4'-bisphosphate + CMP-3-deoxy-D-manno-octulosonate <=> 3-Deoxy-D-manno-octulosonyl-lipid IV(A) + CMP (R04658, EC 2.4.99.12). Catalysed by 3-deoxy-D-manno-octulosonic-acid transferase: lpxK (GXM21_10525).
8. 3-Deoxy-D-manno-octulosonyl-lipid IV(A) <=> KDO2-lipid IVA. 3-Deoxy-D-manno-octulosonyl-lipid IV(A) + CMP-3-deoxy-D-manno-octulosonate <=> KDO2-lipid IVA + CMP (R05074, EC 2.4.99.13). Catalysed by 3-deoxy-D-manno-octulosonic-acid transferase: lpxK.
9. KDO2-lipid IVA <=> Lauroyl-KDO2-lipid IV(A). Dodecanoyl-[acyl-carrier protein] + KDO2-lipid IVA <=> Lauroyl-KDO2-lipid IV(A) + Acyl-carrier protein (R05146, EC 2.3.1.241). Catalysed by Kdo2-lipid IVA lauroyltransferase/acyltransferase: GXM21_10500, GXM21_10560.
10. Lauroyl-KDO2-lipid IV(A) <=> KDO2-lipid A. Reaction R05075. No gene is listed for this step.

Methionine biosynthesis, aspartate => homoserine => methionine (module M00017, partly present)
1. L-Aspartate <=> 4-Phospho-L-aspartate. Reaction R00480 (GXM21_06665), as in step 1 of module M00527.
2. 4-Phospho-L-aspartate <=> L-Aspartate 4-semialdehyde. Reaction R02291 (GXM21_03275), as in step 2 of module M00527.
3. L-Aspartate 4-semialdehyde <=> L-Homoserine. Reaction R01773 (GXM21_09000), as in step 3 of module M00018. Alternatively: Reaction R01775 (GXM21_09000), as in step 3 of module M00018.
4. L-Homoserine <=> O-Succinyl-L-homoserine. Succinyl-CoA + L-Homoserine <=> CoA + O-Succinyl-L-homoserine (R01777, EC 2.3.1.46). Catalysed by homoserine O-succinyltransferase/O-acetyltransferase: metA (GXM21_00125).
5. O-Succinyl-L-homoserine <=> L-Cystathionine. Reaction R03260. No gene is listed for this step.
6. From the product of step 3: L-Homoserine <=> O-Phospho-L-homoserine. Reaction R01771 (GXM21_08995), as in step 4 of module M00018.
7. O-Phospho-L-homoserine <=> L-Cystathionine. Reaction R13363. No gene is listed for this step.
8. L-Cystathionine <=> L-Homocysteine. L-Cystathionine + H2O <=> L-Homocysteine + Ammonia + Pyruvate (R01286, EC 4.4.1.13). Catalysed by cysteine-S-conjugate beta-lyase: GXM21_11840.
9. L-Homocysteine <=> L-Methionine. 5-Methyltetrahydrofolate + L-Homocysteine <=> Tetrahydrofolate + L-Methionine (R00946, EC 2.1.1.13). Catalysed by 5-methyltetrahydrofolate--homocysteine methyltransferase: GXM21_12395.

C5 isoprenoid biosynthesis, non-mevalonate pathway (module M00096, partly present)
1. D-Glyceraldehyde 3-phosphate + Pyruvate <=> 1-Deoxy-D-xylulose 5-phosphate. Pyruvate + D-Glyceraldehyde 3-phosphate <=> 1-Deoxy-D-xylulose 5-phosphate + CO2 (R05636, EC 2.2.1.7). Catalysed by 1-deoxy-D-xylulose-5-phosphate synthase: dxs (GXM21_06490).
2. 1-Deoxy-D-xylulose 5-phosphate <=> 2-C-Methyl-D-erythritol 4-phosphate. 2-C-Methyl-D-erythritol 4-phosphate + NADP+ <=> 1-Deoxy-D-xylulose 5-phosphate + NADPH + H+ (R05688, EC 1.1.1.267). Catalysed by 1-deoxy-D-xylulose-5-phosphate reductoisomerase: GXM21_04210.
3. 2-C-Methyl-D-erythritol 4-phosphate <=> 4-(Cytidine 5'-diphospho)-2-C-methyl-D-erythritol. 2-C-Methyl-D-erythritol 4-phosphate + CTP <=> 4-(Cytidine 5'-diphospho)-2-C-methyl-D-erythritol + Diphosphate (R05633, EC 2.7.7.60). Catalysed by 2-C-methyl-D-erythritol 4-phosphate cytidylyltransferase: GXM21_08700.
4. 4-(Cytidine 5'-diphospho)-2-C-methyl-D-erythritol <=> 2-Phospho-4-(cytidine 5'-diphospho)-2-C-methyl-D-erythritol. 4-(Cytidine 5'-diphospho)-2-C-methyl-D-erythritol + ATP <=> 2-Phospho-4-(cytidine 5'-diphospho)-2-C-methyl-D-erythritol + ADP (R05634, EC 2.7.1.148). Catalysed by 4-diphosphocytidyl-2-C-methyl-D-erythritol kinase: GXM21_12025.
5. 2-Phospho-4-(cytidine 5'-diphospho)-2-C-methyl-D-erythritol <=> 2-C-Methyl-D-erythritol 2,4-cyclodiphosphate. 2-Phospho-4-(cytidine 5'-diphospho)-2-C-methyl-D-erythritol <=> 2-C-Methyl-D-erythritol 2,4-cyclodiphosphate + CMP (R05637, EC 4.6.1.12). Catalysed by 2-C-methyl-D-erythritol 2,4-cyclodiphosphate synthase: GXM21_08705.
6. 2-C-Methyl-D-erythritol 2,4-cyclodiphosphate <=> 1-Hydroxy-2-methyl-2-butenyl 4-diphosphate. 2-C-Methyl-D-erythritol 2,4-cyclodiphosphate + 2 Reduced ferredoxin <=> 1-Hydroxy-2-methyl-2-butenyl 4-diphosphate + H2O + 2 Oxidized ferredoxin (R08689, EC 1.17.7.1). Catalysed by (E)-4-hydroxy-3-methylbut-2-enyl-diphosphate synthase: ispG (GXM21_04220). Alternatively: 1-Hydroxy-2-methyl-2-butenyl 4-diphosphate + H2O + Oxidized flavodoxin <=> 2-C-Methyl-D-erythritol 2,4-cyclodiphosphate + Reduced flavodoxin (R10859, EC 1.17.7.3). Catalysed by (E)-4-hydroxy-3-methylbut-2-enyl-diphosphate synthase: ispG.
7. 1-Hydroxy-2-methyl-2-butenyl 4-diphosphate <=> Isopentenyl diphosphate. 1-Hydroxy-2-methyl-2-butenyl 4-diphosphate + 2 Reduced ferredoxin + 2 H+ <=> Isopentenyl diphosphate + 2 Oxidized ferredoxin + H2O (R05884, EC 1.17.7.4). Catalysed by 4-hydroxy-3-methylbut-2-en-1-yl diphosphate reductase: ispH (GXM21_09030).
8. Isopentenyl diphosphate <=> Dimethylallyl diphosphate. Reaction R01123. No gene is listed for this step.

Siroheme biosynthesis, glutamyl-tRNA => siroheme (module M00846, partly present)
1. L-Glutamyl-tRNA(Glu) <=> (S)-4-Amino-5-oxopentanoate. L-Glutamyl-tRNA(Glu) + NADPH + H+ <=> (S)-4-Amino-5-oxopentanoate + tRNA(Glu) + NADP+ (R04109, EC 1.2.1.70). Catalysed by glutamyl-tRNA reductase: GXM21_10240.
2. (S)-4-Amino-5-oxopentanoate <=> 5-Aminolevulinate. 5-Aminolevulinate <=> (S)-4-Amino-5-oxopentanoate (R02272, EC 5.4.3.8). Catalysed by glutamate-1-semialdehyde 2,1-aminomutase: hemL (GXM21_10790).
3. 5-Aminolevulinate <=> Porphobilinogen. 2 5-Aminolevulinate <=> Porphobilinogen + 2 H2O (R00036, EC 4.2.1.24). Catalysed by porphobilinogen synthase: hemB (GXM21_10225).
4. Porphobilinogen <=> Hydroxymethylbilane. 4 Porphobilinogen + H2O <=> Hydroxymethylbilane + 4 Ammonia (R00084, EC 2.5.1.61). Catalysed by hydroxymethylbilane synthase: hemC (GXM21_10235).
5. Hydroxymethylbilane <=> Uroporphyrinogen III. Hydroxymethylbilane <=> Uroporphyrinogen III + H2O (R03165, EC 4.2.1.75). Catalysed by uroporphyrinogen III methyltransferase / synthase: cobA.
6. Uroporphyrinogen III <=> Precorrin 2. Reaction R03194 (cobA), as in step 1 of module M00924.
7. Precorrin 2 <=> Sirohydrochlorin. Reaction R03947 (GXM21_10245), as in step 2 of module M00924.
8. Sirohydrochlorin <=> Siroheme. Reaction R02864. No gene is listed for this step.

Cobalamin biosynthesis, aerobic, uroporphyrinogen III => precorrin 2 => cobyrinate a,c-diamide (module M00925, partly present)
1. Uroporphyrinogen III <=> Precorrin 2. Reaction R03194 (cobA), as in step 1 of module M00924.
2. Precorrin 2 <=> Precorrin 3A. S-Adenosyl-L-methionine + Precorrin 2 <=> S-Adenosyl-L-homocysteine + Precorrin 3A + H+ (R03948, EC 2.1.1.130). Catalysed by precorrin-2/cobalt-factor-2 C20-methyltransferase: cobI.
3. Precorrin 3A <=> Precorrin 3B. Reaction R05217. No gene is listed for this step.
4. Precorrin 3B <=> Precorrin 4. S-Adenosyl-L-methionine + Precorrin 3B <=> S-Adenosyl-L-homocysteine + Precorrin 4 (R05180, EC 2.1.1.131). Catalysed by precorrin-3B C17-methyltransferase / cobalt-factor III methyltransferase: cobJ.
5. Precorrin 4 <=> Precorrin 5. S-Adenosyl-L-methionine + Precorrin 4 <=> S-Adenosyl-L-homocysteine + Precorrin 5 (R05181, EC 2.1.1.133). Catalysed by precorrin-4/cobalt-precorrin-4 C11-methyltransferase: cobM.
6. Precorrin 5 <=> Precorrin 6X. Reaction R05219. No gene is listed for this step.
7. Precorrin 6X <=> Precorrin 6Y. Precorrin 6Y + NADP+ <=> Precorrin 6X + NADPH + H+ (R05150, EC 1.3.1.54). Catalysed by precorrin-6A/cobalt-precorrin-6A reductase: GXM21_01445.
8. Precorrin 6Y <=> Precorrin 8X. Reaction R05149. No gene is listed for this step.
9. Precorrin 8X <=> Hydrogenobyrinate (R05177, EC 5.4.99.61). Catalysed by precorrin-8X/cobalt-precorrin-8 methylmutase: GXM21_01450.
10. Hydrogenobyrinate <=> Hydrogenobyrinate a,c diamide. Hydrogenobyrinate + 2 L-Glutamine + 2 ATP + 2 H2O <=> Hydrogenobyrinate a,c diamide + 2 Orthophosphate + 2 L-Glutamate + 2 ADP (R05224, EC 6.3.5.9). Catalysed by cobyrinic acid a,c-diamide synthase: GXM21_01455.
11. Hydrogenobyrinate a,c diamide <=> Cob(II)yrinate a,c diamide. Reaction R05227. No gene is listed for this step.

Thiamine biosynthesis, prokaryotes, AIR (+ DXP/tyrosine) => TMP/TPP (module M00127, partly present)
1. Sulfur-carrier protein <=> Adenylyl-[sulfur-carrier protein]. Sulfur-carrier protein + ATP <=> Adenylyl-[sulfur-carrier protein] + Diphosphate (R07459, EC 2.7.7.73). Catalysed by sulfur carrier protein ThiS adenylyltransferase: thiF (GXM21_06365).
2. Adenylyl-[sulfur-carrier protein] <=> Thiocarboxy-[sulfur-carrier protein]. Reaction R07461. No gene is listed for this step.
3. New starting compound: L-Tyrosine <=> Iminoglycine. L-Tyrosine + S-Adenosyl-L-methionine + Reduced acceptor <=> Iminoglycine + 4-Cresol + 5'-Deoxyadenosine + L-Methionine + Acceptor (R10246, EC 4.1.99.19). Catalysed by 2-iminoacetate synthase: hydG (GXM21_01735), thiH (GXM21_06375).
4. 1-Deoxy-D-xylulose 5-phosphate + Iminoglycine + Thiocarboxy-[sulfur-carrier protein] <=> 2-[(2R,5Z)-2-Carboxy-4-methylthiazol-5(2H)-ylidene]ethyl phosphate. 1-Deoxy-D-xylulose 5-phosphate + Iminoglycine + Thiocarboxy-[sulfur-carrier protein] <=> 2-[(2R,5Z)-2-Carboxy-4-methylthiazol-5(2H)-ylidene]ethyl phosphate + Sulfur-carrier protein + 2 H2O (R10247, EC 2.8.1.10). Catalysed by thiazole synthase: GXM21_06370.
5. 2-[(2R,5Z)-2-Carboxy-4-methylthiazol-5(2H)-ylidene]ethyl phosphate <=> 2-(2-Carboxy-4-methylthiazol-5-yl)ethyl phosphate. Reaction R09977. No gene is listed for this step.
6. New starting compound: Aminoimidazole ribotide <=> 4-Amino-2-methyl-5-(phosphooxymethyl)pyrimidine. Aminoimidazole ribotide + S-Adenosyl-L-methionine <=> 4-Amino-2-methyl-5-(phosphooxymethyl)pyrimidine + 5'-Deoxyadenosine + L-Methionine + Formate + CO (R03472, EC 4.1.99.17). Catalysed by phosphomethylpyrimidine synthase: thiC (GXM21_00995).
7. 4-Amino-2-methyl-5-(phosphooxymethyl)pyrimidine <=> 4-Amino-5-hydroxymethyl-2-methylpyrimidine diphosphate. Reaction R04509 (thiD), as in step 3 of module M00899.
8. 4-Amino-5-hydroxymethyl-2-methylpyrimidine diphosphate + 2-(2-Carboxy-4-methylthiazol-5-yl)ethyl phosphate <=> Thiamin monophosphate. 4-Amino-5-hydroxymethyl-2-methylpyrimidine diphosphate + 2-(2-Carboxy-4-methylthiazol-5-yl)ethyl phosphate <=> Thiamin monophosphate + Diphosphate + CO2 (R10712, EC 2.5.1.3). Catalysed by thiamine-phosphate pyrophosphorylase: thiE.
9. Thiamin monophosphate <=> Thiamin diphosphate. Reaction R00617. No gene is listed for this step.

De novo pyrimidine biosynthesis, glutamine (+ PRPP) => UMP (module M00051, partly present)
1. L-Glutamine <=> Carbamoyl phosphate. 2 ATP + L-Glutamine + HCO3- + H2O <=> 2 ADP + Orthophosphate + L-Glutamate + Carbamoyl phosphate (R00575, EC 6.3.5.5). Catalysed by carbamoyl-phosphate synthase large subunit: carB (GXM21_09725); carbamoyl-phosphate synthase small subunit: carA (GXM21_09730).
2. Carbamoyl phosphate <=> N-Carbamoyl-L-aspartate. Carbamoyl phosphate + L-Aspartate <=> Orthophosphate + N-Carbamoyl-L-aspartate (R01397, EC 2.1.3.2). Catalysed by aspartate carbamoyltransferase catalytic subunit: GXM21_09740.
3. N-Carbamoyl-L-aspartate <=> (S)-Dihydroorotate. (S)-Dihydroorotate + H2O <=> N-Carbamoyl-L-aspartate (R01993, EC 3.5.2.3). Catalysed by dihydroorotase: GXM21_00685, GXM21_09735.
4. (S)-Dihydroorotate <=> Orotate. (S)-Dihydroorotate + NAD+ <=> Orotate + H+ + NADH (R01869, EC 1.3.1.14). Catalysed by dihydroorotate dehydrogenase electron transfer subunit: GXM21_03785; dihydroorotate dehydrogenase (NAD+) catalytic subunit: GXM21_03790.
5. Orotate + 5-Phospho-alpha-D-ribose 1-diphosphate <=> Orotidine 5'-phosphate. Orotidine 5'-phosphate + Diphosphate <=> Orotate + 5-Phospho-alpha-D-ribose 1-diphosphate (R01870, EC 2.4.2.10). Catalysed by orotate phosphoribosyltransferase: GXM21_09715.
6. Orotidine 5'-phosphate <=> UMP. Orotidine 5'-phosphate <=> UMP + CO2 (R00965, EC 4.1.1.23). Catalysed by orotidine-5'-phosphate decarboxylase: pyrF (GXM21_09720).

Pimeloyl-ACP biosynthesis, BioC-BioH pathway, malonyl-ACP => pimeloyl-ACP (module M00572, partly present)
1. Malonyl-[acyl-carrier protein] <=> Malonyl-[acp] methyl ester. Reaction R09543. No gene is listed for this step.
2. Malonyl-[acp] methyl ester <=> 3-Ketoglutaryl-[acp] methyl ester. Malonyl-[acp] methyl ester + Malonyl-[acyl-carrier protein] <=> 3-Ketoglutaryl-[acp] methyl ester + CO2 + Acyl-carrier protein (R10115, EC 2.3.1.179). Catalysed by 3-oxoacyl-[acyl-carrier-protein] synthase II: fabF.
3. 3-Ketoglutaryl-[acp] methyl ester <=> 3-Hydroxyglutaryl-[acp] methyl ester. 3-Ketoglutaryl-[acp] methyl ester + NADPH + H+ <=> 3-Hydroxyglutaryl-[acp] methyl ester + NADP+ (R10116, EC 1.1.1.100). Catalysed by 3-oxoacyl-[acyl-carrier protein] reductase: fabG.
4. 3-Hydroxyglutaryl-[acp] methyl ester <=> Enoylglutaryl-[acp] methyl ester. 3-Hydroxyglutaryl-[acp] methyl ester <=> Enoylglutaryl-[acp] methyl ester + H2O (R10117, EC 4.2.1.59). Catalysed by 3-hydroxyacyl-[acyl-carrier-protein] dehydratase: fabZ.
5. Enoylglutaryl-[acp] methyl ester <=> Glutaryl-[acp] methyl ester. Reaction R10118. No gene is listed for this step.
6. Glutaryl-[acp] methyl ester <=> 3-Ketopimeloyl-[acp] methyl ester. Glutaryl-[acp] methyl ester + Malonyl-[acyl-carrier protein] <=> 3-Ketopimeloyl-[acp] methyl ester + CO2 + Acyl-carrier protein (R10119, EC 2.3.1.179). Catalysed by 3-oxoacyl-[acyl-carrier-protein] synthase II: fabF.
7. 3-Ketopimeloyl-[acp] methyl ester <=> 3-Hydroxypimeloyl-[acp] methyl ester. 3-Ketopimeloyl-[acp] methyl ester + NADPH + H+ <=> 3-Hydroxypimeloyl-[acp] methyl ester + NADP+ (R10120, EC 1.1.1.100). Catalysed by 3-oxoacyl-[acyl-carrier protein] reductase: fabG.
8. 3-Hydroxypimeloyl-[acp] methyl ester <=> Enoylpimeloyl-[acp] methyl ester. 3-Hydroxypimeloyl-[acp] methyl ester <=> Enoylpimeloyl-[acp] methyl ester + H2O (R10121, EC 4.2.1.59). Catalysed by 3-hydroxyacyl-[acyl-carrier-protein] dehydratase: fabZ.
9. Enoylpimeloyl-[acp] methyl ester <=> Pimeloyl-[acyl-carrier protein] methyl ester. Reaction R10122. No gene is listed for this step.
10. Pimeloyl-[acyl-carrier protein] methyl ester <=> Pimeloyl-[acyl-carrier protein]. Reaction R09725. No gene is listed for this step.

Pyrimidine deoxyribonucleotide biosynthesis, UDP => dTTP (module M00938, partly present)
1. UDP <=> dUDP. Reaction R02018. No gene is listed for this step.
2. dUDP <=> dUTP. ATP + dUDP <=> ADP + dUTP (R02331, EC 2.7.4.6). Catalysed by nucleoside-diphosphate kinase: ndk.
3. dUTP <=> dUMP. dUTP + H2O <=> dUMP + Diphosphate (R02100, EC 3.6.1.23). Catalysed by dUTP diphosphatase: dut (GXM21_08505).
4. dUMP <=> dTMP. 5,10-Methylenetetrahydrofolate + dUMP + NADPH + H+ <=> Tetrahydrofolate + dTMP + NADP+ (R06613, EC 2.1.1.148). Catalysed by thymidylate synthase (FAD): GXM21_05425.
5. dTMP <=> dTDP. ATP + dTMP <=> ADP + dTDP (R02094, EC 2.7.4.9). Catalysed by dTMP kinase: GXM21_02630.
6. dTDP <=> dTTP. ATP + dTDP <=> ADP + dTTP (R02093, EC 2.7.4.6). Catalysed by nucleoside-diphosphate kinase: ndk.

Deoxyribonucleotide biosynthesis, ADP/GDP/CDP/UDP => dATP/dGTP/dCTP/dUTP (module M00053, partly present)
1. ADP <=> dADP. Reaction R02017. No gene is listed for this step.
2. dADP <=> dATP. ATP + dADP <=> ADP + dATP (R01137, EC 2.7.4.6). Catalysed by nucleoside-diphosphate kinase: ndk.
3. New starting compound: GDP <=> dGDP. Reaction R02019. No gene is listed for this step.
4. dGDP <=> dGTP. ATP + dGDP <=> ADP + dGTP (R01857, EC 2.7.4.6). Catalysed by nucleoside-diphosphate kinase: ndk.
5. New starting compound: CDP <=> dCDP. Reaction R02024. No gene is listed for this step.
6. dCDP <=> dCTP. ATP + dCDP <=> ADP + dCTP (R02326, EC 2.7.4.6). Catalysed by nucleoside-diphosphate kinase: ndk.
7. New starting compound: UDP <=> dUDP. Reaction R02018. No gene is listed for this step.
8. dUDP <=> dUTP. Reaction R02331 (ndk), as in step 2 of module M00938.

Glucuronate degradation, glucuronate => pyruvate + glyceraldehyde-3P (module M00061, partly present)
1. D-Glucuronate <=> D-Fructuronate. Reaction R01482. No gene is listed for this step.
2. D-Fructuronate <=> D-Mannonate. D-Mannonate + NAD+ <=> D-Fructuronate + NADH + H+ (R02454, EC 1.1.1.57). Catalysed by fructuronate reductase: GXM21_01830.
3. D-Mannonate <=> 2-Dehydro-3-deoxy-D-gluconate. D-Mannonate <=> 2-Dehydro-3-deoxy-D-gluconate + H2O (R05606, EC 4.2.1.8). Catalysed by mannonate dehydratase: uxuA (GXM21_01815).
4. 2-Dehydro-3-deoxy-D-gluconate <=> 2-Dehydro-3-deoxy-6-phospho-D-gluconate. ATP + 2-Dehydro-3-deoxy-D-gluconate <=> ADP + 2-Dehydro-3-deoxy-6-phospho-D-gluconate (R01541, EC 2.7.1.45). Catalysed by 2-dehydro-3-deoxygluconokinase: GXM21_01790.
5. 2-Dehydro-3-deoxy-6-phospho-D-gluconate <=> Pyruvate + D-Glyceraldehyde 3-phosphate. 2-Dehydro-3-deoxy-6-phospho-D-gluconate <=> D-Glyceraldehyde 3-phosphate + Pyruvate (R05605, EC 4.1.2.14). Catalysed by 2-dehydro-3-deoxyphosphogluconate aldolase / (4S)-4-hydroxy-2-oxoglutarate aldolase: GXM21_01795.

Galacturonate degradation, bacteria, galacturonate => pyruvate + glyceraldehyde-3P (module M00631, partly present)
1. D-Galacturonate <=> D-Tagaturonate. Reaction R01983. No gene is listed for this step.
2. D-Tagaturonate <=> D-Altronate. D-Altronate + NAD+ <=> D-Tagaturonate + NADH + H+ (R02555, EC 1.1.1.58). Catalysed by tagaturonate reductase: GXM21_01765.
3. D-Altronate <=> 2-Dehydro-3-deoxy-D-gluconate. D-Altronate <=> 2-Dehydro-3-deoxy-D-gluconate + H2O (R01540, EC 4.2.1.7). Catalysed by altronate hydrolase: GXM21_01760.
4. 2-Dehydro-3-deoxy-D-gluconate <=> 2-Dehydro-3-deoxy-6-phospho-D-gluconate. Reaction R01541 (GXM21_01790), as in step 4 of module M00061.
5. 2-Dehydro-3-deoxy-6-phospho-D-gluconate <=> Pyruvate + D-Glyceraldehyde 3-phosphate. Reaction R05605 (GXM21_01795), as in step 5 of module M00061.

Fatty acid biosynthesis, initiation (module M00082, partly present)
1. Acetyl-CoA <=> Malonyl-CoA. ATP + Acetyl-CoA + HCO3- <=> ADP + Orthophosphate + Malonyl-CoA (R00742, EC 6.4.1.2). Catalysed by acetyl-CoA carboxylase, biotin carboxylase subunit: GXM21_00030.
2. Malonyl-CoA <=> Malonyl-[acyl-carrier protein]. Malonyl-CoA + Acyl-carrier protein <=> CoA + Malonyl-[acyl-carrier protein] (R01626, EC 2.3.1.39). Catalysed by [acyl-carrier-protein] S-malonyltransferase: fabD (GXM21_03095).
3. From the substrate of step 1: Acetyl-CoA <=> Acetyl-[acyl-carrier protein]. Reaction R01624. No gene is listed for this step.
4. Acetyl-[acyl-carrier protein] + Malonyl-[acyl-carrier protein] <=> Acetoacetyl-[acp]. Reaction R04355 (fabF), as in step 1 of module M00083.
Alternative to steps 3-4: Acetyl-CoA + Malonyl-[acyl-carrier protein] <=> Acetoacetyl-[acp]. Acetyl-CoA + Malonyl-[acyl-carrier protein] <=> Acetoacetyl-[acp] + CoA + CO2 (R10707, EC 2.3.1.180). Catalysed by 3-oxoacyl-[acyl-carrier-protein] synthase III: GXM21_03085.

Molybdenum cofactor biosynthesis, GTP => molybdenum cofactor (module M00880, partly present)
1. GTP <=> (8S)-3',8-Cyclo-7,8-dihydroguanosine 5'-triphosphate. GTP + S-Adenosyl-L-methionine + Reduced acceptor <=> (8S)-3',8-Cyclo-7,8-dihydroguanosine 5'-triphosphate + 5'-Deoxyadenosine + L-Methionine + Acceptor (R09394, EC 4.1.99.22). Catalysed by GTP 3',8-cyclase: moaA (GXM21_01325).
2. (8S)-3',8-Cyclo-7,8-dihydroguanosine 5'-triphosphate <=> Precursor Z. (8S)-3',8-Cyclo-7,8-dihydroguanosine 5'-triphosphate + H2O <=> Precursor Z + Diphosphate (R11372, EC 4.6.1.17). Catalysed by cyclic pyranopterin monophosphate synthase: moaC (GXM21_01380).
3. Precursor Z <=> Molybdopterin. Reaction R09395. No gene is listed for this step.
4. Molybdopterin <=> Adenylated molybdopterin. ATP + Molybdopterin <=> Diphosphate + Adenylated molybdopterin (R09726, EC 2.7.7.75). Catalysed by molybdopterin adenylyltransferase: GXM21_01390.
5. Adenylated molybdopterin <=> Molybdoenzyme molybdenum cofactor. Adenylated molybdopterin + Molybdate <=> Molybdoenzyme molybdenum cofactor + AMP + H2O (R09735, EC 2.10.1.1). Catalysed by molybdopterin molybdotransferase: GXM21_01320.

Adenine ribonucleotide degradation, AMP => Urate (module M00958, partly present)
1. AMP <=> IMP. Reaction R00181. No gene is listed for this step.
2. IMP <=> Inosine. IMP + H2O <=> Inosine + Orthophosphate (R01126, EC 3.1.3.5). Catalysed by 5'/3'-nucleotidase: surE (GXM21_09230); 5'-nucleotidase / UDP-sugar diphosphatase: GXM21_02735.
3. From the substrate of step 1: AMP <=> Adenosine. AMP + H2O <=> Adenosine + Orthophosphate (R00183, EC 3.1.3.5). Catalysed by 5'/3'-nucleotidase: surE; 5'-nucleotidase / UDP-sugar diphosphatase: GXM21_02735.
4. Adenosine <=> Inosine. Adenosine + H2O <=> Inosine + Ammonia (R01560, EC 3.5.4.4). Catalysed by purine-nucleoside/S-methyl-5'-thioadenosine phosphorylase / adenosine deaminase: pgeF (GXM21_09305).
5. Inosine <=> Hypoxanthine. Inosine + Orthophosphate <=> Hypoxanthine + alpha-D-Ribose 1-phosphate (R01863, EC 2.4.2.1). Catalysed by purine-nucleoside phosphorylase: deoD (GXM21_00990); purine-nucleoside/S-methyl-5'-thioadenosine phosphorylase / adenosine deaminase: pgeF.
6. Hypoxanthine <=> Xanthine. Reaction R01768 or R01769. No gene is listed for this step.
7. Xanthine <=> Urate. Reaction R02103 or R02107. No gene is listed for this step.

C10-C20 isoprenoid biosynthesis, bacteria (module M00364, partly present)
1. Dimethylallyl diphosphate + Isopentenyl diphosphate <=> Geranyl diphosphate. Dimethylallyl diphosphate + Isopentenyl diphosphate <=> Diphosphate + Geranyl diphosphate (R01658, EC 2.5.1.1). Catalysed by geranylgeranyl diphosphate synthase, type II: GXM21_06495.
2. Geranyl diphosphate + Isopentenyl diphosphate <=> trans,trans-Farnesyl diphosphate. Geranyl diphosphate + Isopentenyl diphosphate <=> Diphosphate + trans,trans-Farnesyl diphosphate (R02003, EC 2.5.1.10). Catalysed by geranylgeranyl diphosphate synthase, type II: GXM21_06495.
3. trans,trans-Farnesyl diphosphate + Isopentenyl diphosphate <=> Geranylgeranyl diphosphate. trans,trans-Farnesyl diphosphate + Isopentenyl diphosphate <=> Diphosphate + Geranylgeranyl diphosphate (R02061, EC 2.5.1.29). Catalysed by geranylgeranyl diphosphate synthase, type II: GXM21_06495.

Isoleucine biosynthesis, pyruvate => 2-oxobutanoate (module M00535, partly present)
1. Pyruvate <=> (R)-2-Methylmalate. Reaction R07399. No gene is listed for this step.
2. (R)-2-Methylmalate <=> 2-Methylmaleate. (R)-2-Methylmalate <=> 2-Methylmaleate + H2O (R03896, EC 4.2.1.35). Catalysed by 3-isopropylmalate/(R)-2-methylmalate dehydratase large subunit: leuC; 3-isopropylmalate/(R)-2-methylmalate dehydratase small subunit: GXM21_11455.
3. 2-Methylmaleate <=> D-erythro-3-Methylmalate. 2-Methylmaleate + H2O <=> D-erythro-3-Methylmalate (R03898, EC 4.2.1.35). Catalysed by 3-isopropylmalate/(R)-2-methylmalate dehydratase large subunit: leuC; 3-isopropylmalate/(R)-2-methylmalate dehydratase small subunit: GXM21_11455.
4. D-erythro-3-Methylmalate <=> 2-Oxobutanoate. 2-Oxobutanoate + CO2 + NADH + H+ <=> D-erythro-3-Methylmalate + NAD+ (R00994, EC 1.1.1.85). Catalysed by 3-isopropylmalate dehydrogenase: leuB.

Und-P-alpha-L-Ara4N biosynthesis, UDP-Glc => UDP-L-Ara4FN => Und-P-alpha-L-Ara4N (module M00761, partly present)
1. UDP-glucose <=> UDP-glucuronate. UDP-glucose + H2O + 2 NAD+ <=> UDP-glucuronate + 2 NADH + 2 H+ (R00286, EC 1.1.1.22). Catalysed by UDPglucose 6-dehydrogenase: GXM21_10830.
2. UDP-glucuronate <=> UDP-L-Ara4O. Reaction R07658. No gene is listed for this step.
3. UDP-L-Ara4O <=> UDP-L-Ara4N. Reaction R07659. No gene is listed for this step.
4. UDP-L-Ara4N <=> UDP-L-Ara4FN. Reaction R07660. No gene is listed for this step.
5. UDP-L-Ara4FN <=> Undecaprenyl phosphate alpha-L-Ara4FN. UDP-L-Ara4FN + di-trans,poly-cis-Undecaprenyl phosphate <=> Undecaprenyl phosphate alpha-L-Ara4FN + UDP (R07661, EC 2.4.2.53). Catalysed by undecaprenyl-phosphate 4-deoxy-4-formamido-L-arabinose transferase: GXM21_11515.
6. Undecaprenyl phosphate alpha-L-Ara4FN <=> Undecaprenyl phosphate alpha-L-Ara4N. Undecaprenyl phosphate alpha-L-Ara4FN + H2O <=> Undecaprenyl phosphate alpha-L-Ara4N + Formate (R07662, EC 3.5.1.-). Catalysed by undecaprenyl phosphate-alpha-L-ara4FN deformylase: GXM21_11500.

Menaquinone biosynthesis, modified futalosine pathway (module M00931, partly present)
1. Chorismate <=> 3-[(1-Carboxyvinyl)oxy]benzoate. Chorismate <=> 3-[(1-Carboxyvinyl)oxy]benzoate + H2O (R10666, EC 4.2.1.151). Catalysed by chorismate dehydratase: GXM21_01520.
2. 3-[(1-Carboxyvinyl)oxy]benzoate <=> 6-Amino-6-deoxyfutalosine. S-Adenosyl-L-methionine + 3-[(1-Carboxyvinyl)oxy]benzoate + H2O <=> 6-Amino-6-deoxyfutalosine + L-Methionine + HCO3- (R10667, EC 2.5.1.120). Catalysed by aminodeoxyfutalosine synthase: mqnE (GXM21_06140), mqnE (GXM21_06145).
3. 6-Amino-6-deoxyfutalosine <=> Dehypoxanthine futalosine. Reaction R10668. No gene is listed for this step.
4. Dehypoxanthine futalosine <=> Cyclic dehypoxanthine futalosine. Dehypoxanthine futalosine + S-Adenosyl-L-methionine <=> Cyclic dehypoxanthine futalosine + 5'-Deoxyadenosine + L-Methionine (R08588, EC 1.21.98.1). Catalysed by cyclic dehypoxanthinyl futalosine synthase: mqnC (GXM21_06135).
5. Cyclic dehypoxanthine futalosine <=> 1,4-Dihydroxy-6-naphthoate. Reaction R08589. No gene is listed for this step.

Guanine ribonucleotide degradation, GMP => Urate (module M00959, partly present)
1. GMP <=> Guanosine. GMP + H2O <=> Guanosine + Orthophosphate (R01227, EC 3.1.3.5). Catalysed by 5'/3'-nucleotidase: surE; 5'-nucleotidase / UDP-sugar diphosphatase: GXM21_02735.
2. Guanosine <=> Guanine. Guanosine + Orthophosphate <=> Guanine + alpha-D-Ribose 1-phosphate (R02147, EC 2.4.2.1). Catalysed by purine-nucleoside phosphorylase: deoD; purine-nucleoside/S-methyl-5'-thioadenosine phosphorylase / adenosine deaminase: pgeF.
3. Guanine <=> Xanthine. Guanine + H2O <=> Xanthine + Ammonia (R01676, EC 3.5.4.3). Catalysed by guanine deaminase: GXM21_07125.
4. Xanthine <=> Urate. Reaction R02103 or R02107. No gene is listed for this step.

Serine biosynthesis, glycerate-3P => serine (module M00020, partly present)
1. 3-Phospho-D-glycerate <=> 3-Phosphonooxypyruvate. 3-Phospho-D-glycerate + NAD+ <=> 3-Phosphonooxypyruvate + NADH + H+ (R01513, EC 1.1.1.95). Catalysed by D-3-phosphoglycerate dehydrogenase / 2-oxoglutarate reductase: GXM21_00670, GXM21_01785, GXM21_02485.
2. 3-Phosphonooxypyruvate <=> O-Phospho-L-serine. O-Phospho-L-serine + 2-Oxoglutarate <=> 3-Phosphonooxypyruvate + L-Glutamate (R04173, EC 2.6.1.52). Catalysed by phosphoserine aminotransferase: serC (GXM21_00550).
3. O-Phospho-L-serine <=> L-Serine. Reaction R00582. No gene is listed for this step.

Methionine degradation (module M00035, partly present)
1. L-Methionine <=> S-Adenosyl-L-methionine. Orthophosphate + Diphosphate + S-Adenosyl-L-methionine <=> ATP + L-Methionine + H2O (R00177, EC 2.5.1.6). Catalysed by S-adenosylmethionine synthetase: GXM21_05265.
2. S-Adenosyl-L-methionine <=> S-Adenosyl-L-homocysteine. Reaction R04858. No gene is listed for this step.
3. S-Adenosyl-L-homocysteine <=> L-Homocysteine. S-Adenosyl-L-homocysteine + H2O <=> Adenosine + L-Homocysteine (R00192, EC 3.13.2.1). Catalysed by adenosylhomocysteinase: GXM21_09225.
4. L-Serine + L-Homocysteine <=> L-Cystathionine. Reaction R01290. No gene is listed for this step.

Propanoyl-CoA metabolism, propanoyl-CoA => succinyl-CoA (module M00741, partly present)
1. Propanoyl-CoA <=> (S)-Methylmalonyl-CoA. Reaction R01859. No gene is listed for this step.
2. (S)-Methylmalonyl-CoA <=> (R)-Methylmalonyl-CoA. (R)-Methylmalonyl-CoA <=> (S)-Methylmalonyl-CoA (R02765, EC 5.1.99.1). Catalysed by methylmalonyl-CoA/ethylmalonyl-CoA epimerase: mce (GXM21_09815).
3. (R)-Methylmalonyl-CoA <=> Succinyl-CoA (R00833, EC 5.4.99.2). Catalysed by methylmalonyl-CoA mutase: GXM21_04390, scpA (GXM21_04395); methylmalonyl-CoA mutase, N-terminal domain: GXM21_09830; methylmalonyl-CoA mutase, C-terminal domain: GXM21_09825.

Further reactions
(2S)-Ethylmalonyl-CoA <=> (2R)-Ethylmalonyl-CoA (R09979, EC 5.1.99.1). Catalysed by methylmalonyl-CoA/ethylmalonyl-CoA epimerase: mce.
2-Oxoglutarate <=> L-Glutamate. L-Glutamate + NADP+ + H2O <=> 2-Oxoglutarate + Ammonia + NADPH + H+ (R00248, EC 1.4.1.13, 1.4.1.4). Catalysed by glutamate dehydrogenase (NADP+): gdhA (GXM21_08845); glutamate synthase (NADPH) large chain: GXM21_00590; glutamate synthase (NADPH) small chain: GXM21_12100.
D-Erythrose 4-phosphate + Glycerone phosphate <=> Sedoheptulose 1,7-bisphosphate. Sedoheptulose 1,7-bisphosphate <=> Glycerone phosphate + D-Erythrose 4-phosphate (R01829, EC 4.1.2.13). Catalysed by fructose-bisphosphate aldolase, class II: GXM21_00145, GXM21_02780, fba, GXM21_05020.
7,8-Dihydroneopterin <=> 6-(Hydroxymethyl)-7,8-dihydropterin. 7,8-Dihydroneopterin <=> Glycolaldehyde + 6-(Hydroxymethyl)-7,8-dihydropterin (R03504, EC 4.1.2.25). Catalysed by dihydroneopterin aldolase / 2-amino-4-hydroxy-6-hydroxymethyldihydropteridine diphosphokinase: folK (GXM21_05475).
6-(Hydroxymethyl)-7,8-dihydropterin <=> 6-Hydroxymethyl-7,8-dihydropterin diphosphate. ATP + 6-(Hydroxymethyl)-7,8-dihydropterin <=> AMP + 6-Hydroxymethyl-7,8-dihydropterin diphosphate (R03503, EC 2.7.6.3). Catalysed by dihydroneopterin aldolase / 2-amino-4-hydroxy-6-hydroxymethyldihydropteridine diphosphokinase: folK.
6-(Hydroxymethyl)-7,8-dihydropterin <=> Dihydropteroate. 6-(Hydroxymethyl)-7,8-dihydropterin + 4-Aminobenzoate <=> Dihydropteroate + H2O (R03066, EC 2.5.1.15). Catalysed by dihydropteroate synthase: folP (GXM21_05470).
6-Hydroxymethyl-7,8-dihydropterin diphosphate <=> Dihydropteroate. 6-Hydroxymethyl-7,8-dihydropterin diphosphate + 4-Aminobenzoate <=> Diphosphate + Dihydropteroate (R03067, EC 2.5.1.15). Catalysed by dihydropteroate synthase: folP.
Dihydropteroate <=> Dihydrofolate. ATP + Dihydropteroate + L-Glutamate <=> ADP + Orthophosphate + Dihydrofolate (R02237, EC 6.3.2.12, 6.3.2.17). Catalysed by dihydrofolate synthase / folylpolyglutamate synthase: GXM21_09850.
5'-Methylthioadenosine <=> S-Methyl-5-thio-D-ribose 1-phosphate. 5'-Methylthioadenosine + Orthophosphate <=> Adenine + S-Methyl-5-thio-D-ribose 1-phosphate (R01402, EC 2.4.2.28). Catalysed by purine-nucleoside/S-methyl-5'-thioadenosine phosphorylase / adenosine deaminase: pgeF.
1,2-Dihydroxy-5-(methylthio)pent-1-en-3-one <=> 4-Methylthio-2-oxobutanoic acid. 1,2-Dihydroxy-5-(methylthio)pent-1-en-3-one + Oxygen <=> 4-Methylthio-2-oxobutanoic acid + Formate (R07364, EC 1.13.11.54). Catalysed by 1,2-dihydroxy-3-keto-5-methylthiopentene dioxygenase: GXM21_10990.
4-Methylthio-2-oxobutanoic acid <=> L-Methionine. 4-Methylthio-2-oxobutanoic acid + L-Glutamate <=> L-Methionine + 2-Oxoglutarate (R07396, EC 2.6.1.57). Catalysed by aromatic-amino-acid transaminase: GXM21_09695.
trans-Anhydromevalonate 5-phosphate <=> Isopentenyl phosphate. trans-Anhydromevalonate 5-phosphate <=> Isopentenyl phosphate + CO2 (R12895, EC 4.1.1.126). Catalysed by flavin prenyltransferase: GXM21_03380.
D-Glycerate <=> 2-Phospho-D-glycerate. D-Glycerate + ATP <=> 2-Phospho-D-glycerate + ADP (R08572, EC 2.7.1.165). Catalysed by glycerate 2-kinase: GXM21_01050.
L-Glutamate <=> L-Glutamyl-tRNA(Glu). tRNA(Glu) + L-Glutamate + ATP <=> L-Glutamyl-tRNA(Glu) + Diphosphate + AMP (R05578, EC 6.1.1.24). Catalysed by nondiscriminating glutamyl-tRNA synthetase: GXM21_08710.
2-Phosphoglycolate <=> Glycolate. 2-Phosphoglycolate + H2O <=> Glycolate + Orthophosphate (R01334, EC 3.1.3.18). Catalysed by phosphoglycolate phosphatase: GXM21_07145, GXM21_10075, GXM21_10860, GXM21_11825, GXM21_12400.
Uridine <=> alpha-D-Ribose 1-phosphate. Uridine + Orthophosphate <=> Uracil + alpha-D-Ribose 1-phosphate (R01876, EC 2.4.2.2). Catalysed by pyrimidine-nucleoside phosphorylase: GXM21_02805.
D-Ribulose 1-phosphate <=> Glycerone phosphate. D-Ribulose 1-phosphate <=> Glycerone phosphate + Glycolaldehyde (R12696, EC 4.1.2.17). Catalysed by L-fuculose-phosphate aldolase: GXM21_06435.
4-Hydroxybenzoate + all-trans-Polyprenyl diphosphate <=> 4-Hydroxy-3-polyprenylbenzoate. all-trans-Polyprenyl diphosphate + 4-Hydroxybenzoate <=> 4-Hydroxy-3-polyprenylbenzoate + Diphosphate (R05000, EC 2.5.1.39). Catalysed by 4-hydroxybenzoate polyprenyltransferase: GXM21_02960.
4-Hydroxy-3-polyprenylbenzoate <=> 2-Polyprenylphenol. 2-Polyprenylphenol + CO2 <=> 4-Hydroxy-3-polyprenylbenzoate (R04985, EC 4.1.1.98). Catalysed by 4-hydroxy-3-polyprenylbenzoate decarboxylase: GXM21_02965; flavin prenyltransferase: GXM21_03380.
Xylitol <=> D-Xylulose. Xylitol + NAD+ <=> D-Xylulose + NADH + H+ (R01896, EC 1.1.1.14). Catalysed by L-iditol 2-dehydrogenase: GXM21_03985.
D-Xylulose <=> D-Xylulose 5-phosphate. ATP + D-Xylulose <=> ADP + D-Xylulose 5-phosphate (R01639, EC 2.7.1.17). Catalysed by xylulokinase: xylB (GXM21_11695).
N-Succinyl-2-L-amino-6-oxoheptanedioate <=> N-Succinyl-LL-2,6-diaminoheptanedioate. N-Succinyl-LL-2,6-diaminoheptanedioate + 2-Oxoglutarate <=> N-Succinyl-2-L-amino-6-oxoheptanedioate + L-Glutamate (R04475, EC 2.6.1.17). Catalysed by acetylornithine/N-succinyldiaminopimelate aminotransferase: GXM21_01850.
Phenylacetic acid <=> Phenylacetyl-CoA. ATP + Phenylacetic acid + CoA <=> AMP + Diphosphate + Phenylacetyl-CoA (R02539, EC 6.2.1.30). Catalysed by phenylacetate-CoA ligase: GXM21_00765.
2-(1,2-Epoxy-1,2-dihydrophenyl)acetyl-CoA <=> 2-Oxepin-2(3H)-ylideneacetyl-CoA (R09837, EC 5.3.3.18). Catalysed by 2-(1,2-epoxy-1,2-dihydrophenyl)acetyl-CoA isomerase: GXM21_01055.
